One subsystem of Path2Models BMID000000140781, a genome-scale metabolic model of Desulfobacterium autotrophicum (strain ATCC 43914 / DSM 3382 / HRM2): 3 reactions and 4 genes.
The model assigns no subsystems; reactions are grouped by the KEGG pathway of their KEGG reaction, so a group may be only a fragment of its pathway. Arrows are two-way because the pipeline did not curate directions.

reaction | equation | compartment | EC | gene rule | PMID
2,5-dioxopentanoate:NADP+ 5-oxidoreductase | H2O + NADP(+) + 2,5-dioxopentanoate <-> 2 H(+) + 2-oxoglutarate + NADPH | intracellular | 1.2.1.-, 1.2.1.26, 1.2.1.3 | HRM2_11640 or HRM2_38600 | -
UDP-glucose:NAD+ 6-oxidoreductase | H2O + UDP-D-glucose(2-) + 2 NAD(+) <-> 3 H(+) + 2 NADH(2-) + UDP-alpha-D-glucuronate(3-) | intracellular | 1.1.1.22 | HRM2_29740 or MetaCyc_GHLR_2972_MONOMER | -
D-Glucuronolactone:NAD+ oxidoreductase | 3 H(+) + NADH(2-) + D-glucarate <-> D-glucurono-6,3-lactone + 2 H2O + NAD(+) | intracellular | 1.2.1.3 | HRM2_11640 or HRM2_38600 | -

Genes: HRM2_29740, MetaCyc_GHLR_2972_MONOMER, HRM2_11640, HRM2_38600

Subsystem: Ascorbate and aldarate metabolism